Lactobacillus plantarum WHE 92 (Tjmoutinho/Lactobacillus): Riboflavin metabolism
Organism: Lactiplantibacillus plantarum WHE 92
8 reactions and 8 genes.
The model file names no subsystems; reactions are grouped by the subsystem or pathway that their identifiers have in BiGG, VMH, KEGG or MetaCyc, so a group may be only a fragment of its pathway.

1. D-ribulose 5-phosphate formate-lyase (L-3,4-dihydroxybutan-2-one 4-phosphate-forming), EC 4.1.99.12
   D-Ribulose5-phosphate => Formate + H+ + 3-4-dihydroxy-2-butanone4-phosphate  (cytosol)
   Genes: 1390373_._4_._peg_._1421 and 1390373_._4_._peg_._1421

2. 5-amino-6-(D-ribitylamino)uracil butanedionetransferase, EC 2.5.1.78
   4--1-D-Ribitylamino-5-aminouracil + 3-4-dihydroxy-2-butanone4-phosphate <=> 2 H2O + Phosphate + H+ + 6-7-Dimethyl-8--1-D-ribityllumazine  (cytosol)
   Genes: 1390373_._4_._peg_._1419 or 1390373_._4_._peg_._1420

3. 6,7-Dimethyl-8-(1-D-ribityl)lumazine:6,7-dimethyl-8-(1-D-ribityl)lumazine 2,3-butanediyltransferase, EC 2.5.1.9
   H+ + 2 6-7-Dimethyl-8--1-D-ribityllumazine => Riboflavin + 4--1-D-Ribitylamino-5-aminouracil  (cytosol)
   Genes: 1390373_._4_._peg_._1422

4. ATP:riboflavin 5'-phosphotransferase, EC 2.7.1.26
   ATP + Riboflavin <=> ADP + FMN + H+  (cytosol)
   Genes: (1390373_._4_._peg_._2574 or 1390373_._4_._peg_._2575 or 1390373_._4_._peg_._770) and (1390373_._4_._peg_._2574 or 1390373_._4_._peg_._2575 or 1390373_._4_._peg_._770)

5. ATP:FMN adenylyltransferase, EC 2.7.7.2
   ATP + FMN => PPi + FAD  (cytosol)
   Genes: (1390373_._4_._peg_._2574 or 1390373_._4_._peg_._2575 or 1390373_._4_._peg_._770) and (1390373_._4_._peg_._2574 or 1390373_._4_._peg_._2575 or 1390373_._4_._peg_._770)

6. GTP 7,8-8,9-dihydrolase (diphosphate-forming), EC 3.5.4.25
   3 H2O + GTP => PPi + Formate + 3 H+ + 2,5-Diamino-6-(5'-phosphoribosylamino)-4-pyrimidineone  (cytosol)
   Genes: 1390373_._4_._peg_._1421

7. 2,5-Diamino-6-hydroxy-4-(5-phosphoribosylamino)-pyrimidine 2-aminohydrolase, EC 3.5.4.26
   H2O + H+ + 2,5-Diamino-6-(5'-phosphoribosylamino)-4-pyrimidineone => NH3 + 5-Amino-6--5-phosphoribosylaminouracil  (cytosol)
   Genes: 1390373_._4_._peg_._1423 and 1390373_._4_._peg_._1423

8. 5-amino-6-(5-phosphoribitylamino)uracil:NADP+ 1'-oxidoreductase, EC 1.1.1.193
   NADP + 5-Amino-6--5-phosphoribitylaminouracil <=> NADPH + H+ + 5-Amino-6--5-phosphoribosylaminouracil  (cytosol)
   Genes: 1390373_._4_._peg_._1423 or 1390373_._4_._peg_._1423